TrL2_transposed_filled_constrained (YahyaFarooqi/AntiGEM), a genome-scale metabolic model of Bacillus subtilis subsp. subtilis str. 168: subsystems with one or two reactions
The model file names no subsystems; reactions are grouped by the subsystem or pathway that their identifiers have in BiGG, VMH, KEGG or MetaCyc, so a group may be only a fragment of its pathway.

1. 2 succinyl 6 hydroxy 2 4 cyclohexadiene 1 carboxylate synthase, EC 4.1.1.71, 4.2.99.20, 2.5.1.64, 2.2.1.9, 4.1.3.-
   2-Oxoglutarate + H+ + Isochorismate => 2-Succinyl-6-hydroxy-2,4-cyclohexadiene-1-carboxylate + CO2 + Pyruvate  (cytosol)
   Genes: menD [BSU30820]
Subsystem: Ubiquinone and other terpenoid-quinone biosynthesis

1. Formate dehydrogenase, EC 1.2.1.2
   Formate + NAD+ => CO2 + NADH  (cytosol)
   Genes: (fdhD [BSU36710] and yjgC [BSU12160]) or (fdhD [BSU36710] and yrhE [BSU27220]) or (fdhD [BSU36710] and yoaE [BSU18570])
Subsystem: Methane metabolism

1. D Fructose 1 phosphate D glyceraldehyde 3 phosphate lyase, EC 4.1.2.13
   D-Fructose 1-phosphate => Dihydroxyacetone phosphate + D-Glyceraldehyde  (cytosol)
   Genes: fbaA [BSU37120] or iolJ [BSU39670] Closed in the default model.
Subsystem: Fructose and mannose metabolism

1. Acetate kinase, EC 2.7.2.15, 2.7.2.1
   Acetate + ATP => Acetyl phosphate + ADP  (cytosol)
   Genes: ackA [BSU29470] Closed in the default model.
Subsystem: Pyruvate metabolism

1. Acetolactate decarboxylase, EC 4.1.1.5
   (S)-2-Acetolactate + H+ => R Acetoin + CO2  (cytosol)
   Genes: alsD [BSU36000]
Subsystem: Carbohydrate Metabolism

1. Adenosine 5'-phosphosulfate reductase;, EC 1.8.4.10
   Adenosine 5'-phosphosulfate + Reduced thioredoxin => AMP + 2 H+ + Sulfite + Oxidized thioredoxin  (cytosol)
   Genes: cysH [BSU15570]
Subsystem: Sulfur metabolism

1. Acetoin dehydrogenase
   R Acetoin + CoA + NAD+ => Acetaldehyde + Acetyl-CoA + H+ + NADH  (cytosol)
   Genes: (acuA [BSU29690] and acuB [BSU29700] and acuC [BSU29710]) or (acoA [BSU08060] and acoB [BSU08070] and acoC [BSU08080] and acoL [BSU08090])
Subsystem: Alternate Carbon, Butanediol Metabolism

1. 1 4 dihydroxy 2 naphthoate octaprenyltransferase
   1,4-Dihydroxy-2-naphthoate + All-trans-Heptaprenyl diphosphate + NAD+ => 2 Demethylmenaquinone 7 + CO2 + NADH + Diphosphate  (cytosol)
   Genes: menA [BSU38490]
2. S adenosylmethione2 demthylmenaquinone methyltransferase  menaquinone 7
   2 Demethylmenaquinone 7 + S-Adenosyl-L-methionine + NADPH => S-Adenosyl-L-homocysteine + Menaquinol 7 + NADP+  (cytosol)
   Genes: menG [BSU22750]
Subsystem: Coenzymes and prosthetic groups

1. Phosphoribosylaminoimidazole carboxylase  ATP dependent
   5-amino-1-(5-phospho-D-ribosyl)imidazole + ATP + CO2 + H2O => 5-amino-1-(5-phospho-D-ribosyl)imidazole-4-carboxylate + ADP + 2 H+ + Phosphate  (cytosol)
   Genes: purE [BSU06420] and purK [BSU06430]
Subsystem: Purine metabolism (De novo)

1. ATP maintenance requirement, EC 3.6.1.5, 3.6.3.34, 3.6.3.20, 3.6.3.53, 3.6.3.8, 3.6.3.32, 3.6.4.12, 3.6.3.48, 3.6.3.40, 3.6.3.9, 3.6.3.23, 3.6.3.22, 3.6.3.54, 3.6.3.1, 3.6.1.8, 3.6.3.29, 3.6.3.17, 3.6.3.50, 3.6.3.39, 3.6.3.19, 3.6.3.4, 3.6.3.35, 3.6.3.16, 3.6.4.4, 3.6.3.37, 3.6.4.8, 3.6.3.31, 3.6.3.6, 3.6.4.5, 3.6.3.52, 3.6.3.2, 3.6.3.14, 3.6.3.51, 3.6.3.25, 3.6.3.38, 3.6.3.33, 3.6.3.43, 3.6.4.10, 3.6.4.13, 3.6.3.3, 3.6.3.10, 3.6.3.24, 3.6.3.44, 3.6.3.15, 3.6.3.5, 3.6.1.3, 3.6.1.15, 3.6.4.2, 3.6.4.3, 3.6.3.42, 3.6.3.11, 3.6.3.28, 3.6.3.30, 3.6.4.1, 3.6.4.11, 3.6.3.47, 3.6.4.6, 3.6.3.36, 3.6.3.21, 3.6.3.12, 3.6.3.18, 3.6.3.26, 3.6.3.27, 3.6.3.7, 3.6.4.9, 3.6.4.7, 3.6.3.46, 3.6.3.41, 3.6.3.49
   ATP + H2O => ADP + H+ + Phosphate  (cytosol)
2. B subtilis biomass  demand
   0.000367 10-Formyltetrahydrofolate + 0.266902 L-Alanine + 0.00467 AMP + 0.193021 L-Arginine + 0.147987 L-Asparagine + 0.148014 L-Aspartate + 105.053 ATP + 0.003205 Calcium + 5e-06 Cardiolipin B subtilis + 0.000251 CDP + 0.001042 CMP + 0.038902 CTP + 0.05699 L-Cysteine + 0.00011 Diglucosyl 1 2 diacylglycerol + 0.022982 DATP + 0.01738 DCTP + 0.017398 DGTP + 0.022899 DTTP + 0.00345 Iron (Fe3+) + 0.00018 GDP + 0.260335 L-Glutamine + 0.260378 L-Glutamate + 0.408288 Glycine + 0.000503 GMP + 0.003624 Glycerol teichoic acid n45 unlinked unsubstituted + 0.002347 Glycerol teichoic acid n45 unlinked D ala substituted + 0.001819 Glycerol teichoic acid n45 unlinked glucose substituted + 0.062667 GTP + 105 H2O + 0.081739 L-Histidine + 0.269905 L-Isoleucine + 0.706312 Potassium + 0.346445 L-Leucine + 7e-06 Lipoteichoic acid n24 linked glucose substituted + 6e-06 Lipoteichoic acid n24 linked N acetyl D glucosamine + 1.8e-05 Lipoteichoic acid n24 linked D alanine substituted + 1.5e-05 Lipoteichoic acid n24 linked unsubstituted + 0.323093 L-Lysine + 2.2e-05 Lysylphophatidylglycerol + 8.6e-05 Monoglucosyl 1 2 diacylglycerol + 0.113326 L-Methionine + 0.101714 Magnesium + 0.000266 Menaquinol 7 + 0.016164 NAD+ + 0.000934 NADP+ + 0.000216 NADPH + 0.101817 Peptidoglycan subunit of Bacillus subtilis + 0.000176 Phosphatidylglycerol B subtils + 0.175939 L-Phenylalanine + 0.000918 Diphosphate + 0.160642 L-Proline + 0.00056 Phosphatidylethanolamine B subtilis + 0.216213 L-Serine + 6.6e-05 Triglucosyl 1 2 diacylglycerol + 0.003112 Minor teichoic acid acetylgalactosamine glucose phosphate n30 + 0.186317 L-Threonine + 0.054336 L-Tryptophan + 0.110824 L-Tyrosine + 0.041501 UTP + 0.306734 L-Valine => 104.997 ADP + 105 H+ + 104.986 Phosphate  (cytosol)
Subsystem: Biomass and maintenance functions

1. Alcohol dehydrogenase  glycerol  NADP, EC 1.1.1.372, 1.1.1.72, 1.1.1.21, 1.1.1.2
   D-Glyceraldehyde + H+ + NADPH => Glycerol + NADP+  (cytosol)
   Genes: akrN [BSU09530] or iolS [BSU39780]
Subsystem: Glycerolipid metabolism

1. ATP synthase (four protons for one ATP), EC 3.6.3.14
   ADP [cytosol] + 4 H+ [extracellular space] + Phosphate [cytosol] => ATP [cytosol] + H2O [cytosol] + 3 H+ [cytosol]
   Genes: atpI [BSU36880] and atpB [BSU36870] and atpE [BSU36860] and atpF [BSU36850] and atpH [BSU36840] and atpA [BSU36830] and atpG [BSU36820] and atpD [BSU36810] and atpC [BSU36800]
2. Thioredoxin reductase (NADPH), EC 1.8.1.9, 1.6.4.5
   H+ + NADPH + Oxidized thioredoxin => NADP+ + Reduced thioredoxin  (cytosol)
   Genes: trxB [BSU34790] or trxBB [BSU32110] or ffoR [BSU03270]
Subsystem: Oxidative Phosphorylation

1. CTP synthase  NH3, EC 6.3.4.2
   ATP + Ammonium + UTP => ADP + CTP + 2 H+ + Phosphate  (cytosol)
   Genes: pyrG [BSU37150]
2. 5-Methylcytosine aminohydrolase, EC 3.5.4.1
   Ammonium + Thymine => 5-Methylcytosine + H2O + H+  (cytosol)
   Genes: tadA [BSU00180]
Subsystem: Nucleotide Metabolism

1. Catalase, EC 1.11.1.21, 1.11.1.6
   2 Hydrogen peroxide => 2 H2O + O2  (cytosol)
   Genes: katA [BSU08820] or katE [BSU39050] or katX [BSU38630]
Subsystem: ROS Detoxification

1. Farnesyltranstransferase, EC 2.5.1.29
   Farnesyl diphosphate + Isopentenyl diphosphate => Geranylgeranyl diphosphate + Diphosphate  (cytosol)
Subsystem: Cholesterol metabolism

1. Deoxyguanosine kinase, EC 2.7.1.74, 2.7.1.145, 2.7.1.113
   ATP + Deoxyguanosine => ADP + DGMP + H+  (cytosol)
   Genes: dgk [BSU00150]
2. Deoxyadenosine kinase, EC 2.7.1.74, 2.7.1.145, 2.7.1.76
   ATP + Deoxyadenosine => ADP + DAMP + H+  (cytosol)
   Genes: dck [BSU00140] Closed in the default model.
Subsystem: Purine metabolism

1. Geranylgeranyltranstransferase, EC 2.5.1.81
   Geranylgeranyl diphosphate + Isopentenyl diphosphate => All trans Pentaprenyl diphosphate + Diphosphate  (cytosol)
2. Trans pentaprenyltranstransferase, EC 2.5.1.-
   Isopentenyl diphosphate + All trans Pentaprenyl diphosphate => All trans Hexaprenyl diphosphate + Diphosphate  (cytosol)
Subsystem: Terpenoid backbone biosynthesis

1. Dihydroneopterin aldolase
   Dihydroneopterin => 2 Amino 4 hydroxy 6 hydroxymethyl 7 8 dihydropteridine + Glycolaldehyde  (cytosol)
   Genes: folB [BSU00780]
Subsystem: Folate biosynthesis

1. HCO3 equilibration reaction, EC 4.2.1.1
   CO2 + H2O => H+ + Bicarbonate  (cytosol)
Subsystem: Butanoate metabolism

1. Glycerol-3-phosphate cytidylyltransferase, EC 2.7.7.39
   CTP + Glycerol 3-phosphate + H+ => CDPglycerol + Diphosphate  (cytosol)
   Genes: tagD [BSU35740]
2. Trans-hexaprenyltranstransferase, EC 2.5.1.-
   All trans Hexaprenyl diphosphate + Isopentenyl diphosphate => All-trans-Heptaprenyl diphosphate + Diphosphate  (cytosol)
   Genes: hepS [BSU22760] and hepT [BSU22740]
Subsystem: Teichoic acid biosynthesis

1. Glycerol 3 phosphate dehydrogenase  NAD, EC 1.1.1.8, 1.1.1.94
   Dihydroxyacetone phosphate + H+ + NADH => Glycerol 3-phosphate + NAD+  (cytosol)
   Genes: gpsA [BSU22830]
Subsystem: Glycerophospholipid metabolism

1. Glutamine synthetase, EC 6.3.1.2
   ATP + L-Glutamate + Ammonium => ADP + L-Glutamine + H+ + Phosphate  (cytosol)
   Genes: glnA [BSU17460]
2. Glutamate dehydrogenase  NAD, EC 1.4.1.3, 1.4.1.2, 1.4.1.4
   L-Glutamate + H2O + NAD+ => 2-Oxoglutarate + H+ + NADH + Ammonium  (cytosol)
   Genes: gudB [BSU22960] or rocG [BSU37790]
Subsystem: Glutamate metabolism

1. Glycolate oxidase, EC 1.1.3.15
   Glycolate + O2 => Glyoxylate + Hydrogen peroxide  (cytosol)
   Genes: glcD [BSU28680] Closed in the default model.
2. Glyoxylate oxidase
   Glyoxylate + H2O + NAD+ => 2 H+ + NADH + Oxalate  (cytosol)
   Genes: dhaS [BSU19310] or aldY [BSU38830] or aldX [BSU39860] Closed in the default model.
Subsystem: Glyoxylate and dicarboxylate metabolism

1. Malic enzyme (NADP), EC 1.1.1.40
   L-Malate + NADP+ => CO2 + NADPH + Pyruvate  (cytosol)
   Genes: maeB [BSU29220]
2. Inorganic diphosphatase, EC 3.6.1.1
   H2O + Diphosphate => H+ + 2 Phosphate  (cytosol)
   Genes: ppaC [BSU40550]
Subsystem: Anaplerotic Reactions

1. Pyrimidine-nucleoside phosphorylase (cytosine), EC 2.4.2.2
   Cytosine + Alpha-D-Ribose 1-phosphate => Cytidine + Phosphate  (cytosol)
   Genes: pdp [BSU39400]
Subsystem: Pyrimidine metabolism

1. Sulfate adenylyltransferase, EC 2.7.7.4
   ATP + H+ + Sulfate => Adenosine 5'-phosphosulfate + Diphosphate  (cytosol)
   Genes: sat [BSU15590]
Subsystem: Nucleotides

1. Succinate dehydrogenase
   FADH2 [cytosol] + 2 H+ [extracellular space] + Menaquinone 7 [cytosol] => FAD [cytosol] + 2 H+ [cytosol] + Menaquinol 7 [cytosol]
   Genes: sdhC [BSU28450] and sdhA [BSU28440] and sdhB [BSU28430]
Subsystem: Carbohydrates and related molecules

1. Sulfite reductase  NADPH2, EC 1.8.1.2
   4 H+ + 3 NADPH + Sulfite => 3 H2O + Hydrogen sulfide + 3 NADP+  (cytosol)
   Genes: cysI [BSU33430] or cysJ [BSU33440]
Subsystem: Phosphate and sulfur

1. UDP N acetylglucosamine 4 epimerase, EC 5.1.3.7, 5.1.3.2
   UDP-N-acetyl-D-glucosamine => UDP N acetyl D galactosamine  (cytosol)
   Genes: ytcB [BSU30870] or galE [BSU38860]
Subsystem: Aminosugars metabolism